2702.473 (emmamglass/bacterialvaginosis_interactions): Peptidoglycan biosynthesis
Organism: Gardnerella vaginalis
8 reactions and 7 genes.
The model file names no subsystems; reactions are grouped by the subsystem or pathway that their identifiers have in BiGG, VMH, KEGG or MetaCyc, so a group may be only a fragment of its pathway.
The model names genes by KEGG entries, such as asla:NCTC11923_00746. These are probably homologs, not this organism's own genes.

1. Undecaprenyl-diphosphate phosphohydrolase (rxn03901_c), EC 3.6.1.27
   Bactoprenyl diphosphate + H2O -> Undecaprenylphosphate + Phosphate + 2 H+  (cytosol)
   Genes: asla:NCTC11923_00746 or csq:CSCA_3470

2. Udpmurac(Oyl-L-Ala-D-Gamma-Glu-L-Lys-D-Ala-D-Ala):Undecaprenyl-Phosphate Phospho-N-Acetylmuramoyl-Pentapeptide-Transferase (rxn03903_c), EC 2.7.8.13
   UDPMurAc(oyl-L-Ala-D-gamma-Glu-L-Lys-D-Ala-D-Ala) + Undecaprenylphosphate <-> MurAc(oyl-L-Ala-D-gamma-Glu-L-Lys-D-Ala-D-Ala)-diphospho- undecaprenol + UMP  (cytosol)
   Genes: gva:HMPREF0424_1104

3. Udp-N-Acetylmuramoyl-L-Alanyl-Gamma-D-Glutamyl-Meso-2,6-Diaminopimeloyl-D-Alanyl-D-Alanine:Undecaprenyl-Phosphate Phospho-N-Acetylmuramoyl-Pentapeptide-Transferase (rxn03904_c), EC 2.7.8.13
   Undecaprenylphosphate + UDP-N-acetylmuramoyl-L-alanyl-D-glutamyl-6-carboxy-L-lysyl-D-alanyl- D-alanine <-> UMP + Undecaprenyl-diphospho-N-acetylmuramoyl-L-alanyl-D-glutamyl-meso-2-6-diaminopimeloyl-D-alanyl-D-alanine  (cytosol)
   Genes: gva:HMPREF0424_1104

4. Udp-N-Acetyl-D-Glucosamine:Undecaprenyl-Diphospho-N-Acetylmuramoyl-L-Alanyl-Gamma-D-Glutamyl-Meso-2,6-Diaminopimeloyl-D-Alanyl-D-Alanine 4-Beta-N-Acetylglucosaminlytransferase (rxn03408_c), EC 2.4.1.227
   Undecaprenyl-diphospho-N-acetylmuramoyl-L-alanyl-D-glutamyl-meso-2-6-diaminopimeloyl-D-alanyl-D-alanine + UDP-N-acetylglucosamine <-> Undecaprenyl-diphospho-N-acetylmuramoyl--N-acetylglucosamine-L-ala-D-glu-meso-2-6-diaminopimeloyl-D-ala-D-ala + UDP  (cytosol)
   Genes: lxy:O159_16300 or gva:HMPREF0424_1101

5. Udp-N-Acetyl-D-Glucosamine:N-Acetyl-Alpha-D-Muramyl(Oyl-L-Ala-Gamma-D-Glu-L-Lys-D-Ala-D-Ala)-Diphosphoundecaprenol 4-Beta-N-Acetylglucosaminlytransferase (rxn03933_c), EC 2.4.1.227
   MurAc(oyl-L-Ala-D-gamma-Glu-L-Lys-D-Ala-D-Ala)-diphospho- undecaprenol + UDP-N-acetylglucosamine <-> Undecaprenyl-diphospho-N-acetylmuramoyl-(N-acetylglucosamine)-L-alanyl-gamma-D-glutamyl-L-lysyl-D-alanyl-D-alanine + UDP  (cytosol)
   Genes: lxy:O159_16300 or gva:HMPREF0424_1101

6. Udp-N-Acetylmuramoyl-L-Alanyl-D-Glutamyl-L-Lysine:Alanyl-D-Alanine Ligase (Adp-Forming) (rxn03140_c), EC 6.3.2.10
   UDP-N-acetylmuramoyl-L-alanyl-D-glutamyl-L-lysine + ATP + Ala-Ala <-> UDP-N-acetylmuramoyl-L-alanyl-D-glutamyl-L-lysyl-D-alanyl-D-alanine + ADP + Phosphate + H+  (cytosol)
   Genes: slac:SKTS_14590 or gva:HMPREF0424_1105

7. UDP-N-acetylmuramoyl-L-alanyl-D-glutamate:L-lysine ligase (rxn02010_c), EC 6.3.2.7
   ATP + L-Lysine + UDP-N-acetylmuramoyl-L-alanyl-D-glutamate -> UDP-N-acetylmuramoyl-L-alanyl-gamma-D-glutamyl-L-lysine + ADP + Phosphate + H+  (cytosol)

8. UDP-N-acetylmuramoyl-L-alanyl-D-glutamyl-L-lysine:alanyl-D-alanine (rxn03141_c), EC 6.3.2.10
   ATP + Ala-Ala + UDP-N-acetylmuramoyl-L-alanyl-gamma-D-glutamyl-L-lysine -> UDPMurAc(oyl-L-Ala-D-gamma-Glu-L-Lys-D-Ala-D-Ala) + ADP + Phosphate + H+  (cytosol)